Urea cycle/amino group metabolism in an organism or community that the file does not name
Subsystem of Automatically generated model for Zebrafish-Brain-dko - Zebrafish-Brain-dko (SimonLammmm/ad-pd-retinoid), a genome-scale metabolic model of an organism or community that the file does not name. It holds 8 reactions.
The model file names no subsystems; reactions are grouped by the subsystem or pathway that their identifiers have in BiGG, VMH, KEGG or MetaCyc, so a group may be only a fragment of its pathway.

- ATP + L-Glutamate => ADP + L-Glutamate 5-phosphate in the mitochondrial matrix. ATP:L-glutamate 5-phosphotransferase [mitochondrial inner membrane] (EC 2.7.2.11), no gene assigned.
- NADPH + H+ + L-Glutamate 5-phosphate => NADP+ + Phosphate + L-Glutamate 5-semialdehyde in the mitochondrial matrix. L-glutamate-5-semialdehyde:NADP+ 5-oxidoreductase (phosphorylating) [mitochondrial inner membrane] (EC 1.2.1.41), no gene assigned.
- H2O + L-Arginine => Ornithine + Urea in the cytoplasm. L-Arginine amidinohydrolase [cytosol] (EC 3.5.3.1), no gene assigned.
- FAD + 5,6,7,8-Tetrahydrofolate + Sarcosine => Glycine + 5,10-Methylenetetrahydrofolate + FADH2 in the mitochondrial matrix. sarcosine:acceptor oxidoreductase (demethylating) [mitochondria] (EC 1.5.8.4), no gene assigned.
- Ornithine + Carbamoyl phosphate => Phosphate + L-Citrulline in the mitochondrial matrix. Carbamoyl-phosphate:L-ornithine carbamoyltransferase [mitochondria] (EC 2.1.3.3), no gene assigned.
- Spermidine + S-Adenosylmethioninamine => H+ + 5-Methylthioadenosine + Spermine C10H30N4 in the cytoplasm. S-adenosylmethioninamine:spermidine 3-aminopropyltransferase [cytosol] (EC 2.5.1.22, 2.5.1.16), no gene assigned.
- ADP + Pcreat c => ATP + Creat c in the cytoplasm. ATP:creatine N-phosphotransferase [cytosol] (EC 2.7.3.2), no gene assigned.
- ATP [mitochondrial matrix] + Creat c [cytoplasm] => ADP [mitochondrial matrix] + Pcreat c [cytoplasm]. ATP:creatine N-phosphotransferase [mitochondrial membrane] (EC 2.7.3.2), no gene assigned.